One carbon pool by folate in Oligotropha carboxidovorans (strain OM4)
Subsystem of Path2Models BMID000000142538, a genome-scale metabolic model of Oligotropha carboxidovorans (strain OM4). It holds 25 reactions and 14 genes.
The model assigns no subsystems; reactions are grouped by the KEGG pathway of their KEGG reaction, so a group may be only a fragment of its pathway. Arrows are two-way because the pipeline did not curate directions.

1. 5,10-Methylenetetrahydrofolate:dUMP C-methyltransferase (MNXR5095_i), EC 2.1.1.45
   (6R)-5,10-methylenetetrahydrofolate + dUMP <=> dTMP + dihydrofolate(2-)  (intracellular)
   Genes: OCA4_c26950

2. 5,6,7,8-tetrahydrofolate:NAD+ oxidoreductase (MNXR14705_i), EC 1.5.1.3
   H(+) + NADH(2-) + dihydrofolate(2-) <=> (6S)-5,6,7,8-tetrahydrofolate + NAD(+)  (intracellular)
   Genes: OCA4_c26940

3. dihydrofolate:NAD+ oxidoreductase (MNXR14999_i), EC 1.5.1.3
   H(+) + NADH(2-) + folate <=> dihydrofolate(2-) + NAD(+)  (intracellular)
   Genes: OCA4_c26940

4. 5,6,7,8-tetrahydrofolate:NADP+ oxidoreductase (MNXR1561_i), EC 1.5.1.3
   H(+) + dihydrofolate(2-) + NADPH <=> NADP(+) + (6S)-5,6,7,8-tetrahydrofolate  (intracellular)
   Genes: OCA4_c26940

5. dihydrofolate:NADP+ oxidoreductase (MNXR2269_i), EC 1.5.1.3
   H(+) + NADPH + folate <=> dihydrofolate(2-) + NADP(+)  (intracellular)
   Genes: OCA4_c26940

6. 5-methyltetrahydrofolate:NADP+ oxidoreductase (MNXR3645_i), EC 1.5.1.20, 1.7.99.5
   H(+) + (6R)-5,10-methylenetetrahydrofolate + NADPH <=> 5-methyltetrahydrofolate(2-) + NADP(+)  (intracellular)
   Genes: OCA4_c06930

7. 5-Methyltetrahydrofolate:L-homocysteine S-methyltransferase (MNXR3495_i), EC 2.1.1.13, 2.1.1.14
   L-methionine zwitterion + (6S)-5,6,7,8-tetrahydrofolate <=> homocysteine zwitterion + 5-methyltetrahydrofolate(2-)  (intracellular)
   Genes: OCA4_c06920 or OCA4_c13230

8. 5-methyltetrahydrofolate:NAD+ oxidoreductase (MNXR3644_i), EC 1.5.1.20
   H(+) + NADH(2-) + (6R)-5,10-methylenetetrahydrofolate <=> 5-methyltetrahydrofolate(2-) + NAD(+)  (intracellular)
   Genes: OCA4_c06930

9. 5-methyltetrahydrofolate:ferredoxin oxidoreductase (MNXR8683_i), EC 1.5.7.1
   2 H(+) + 2 reduced ferredoxin + (6R)-5,10-methylenetetrahydrofolate <=> 2 oxidized ferredoxin + 5-methyltetrahydrofolate(2-)  (intracellular)
   Genes: OCA4_c06930

10. 5,6,7,8-tetrahydrofolate:NAD+ oxidoreductase (MNXR14706_i), EC 1.5.1.3
   2 H(+) + 2 NADH(2-) + folate <=> (6S)-5,6,7,8-tetrahydrofolate + 2 NAD(+)  (intracellular)
   Genes: OCA4_c26940

11. 5,10-methylenetetrahydrofolate:NAD+ oxidoreductase (MNXR3643_i), EC 1.5.1.15, 1.5.1.5
   (6R)-5,10-methylenetetrahydrofolate + NAD(+) <=> NADH(2-) + (6R)-5,10-methenyltetrahydrofolate  (intracellular)
   Genes: OCA4_c02150

12. R04326 (MNXR15637_i), EC 2.1.2.2
   H2O + N(1)-(5-phospho-D-ribosyl)glycinamide(1-) + (6R)-5,10-methenyltetrahydrofolate <=> 2 H(+) + N(2)-formyl-N(1)-(5-phospho-D-ribosyl)glycinamide(2-) + (6S)-5,6,7,8-tetrahydrofolate  (intracellular)
   Genes: OCA4_c16970

13. 10-Formyltetrahydrofolate:5'-phosphoribosylglycinamide formyltransferase (MNXR2551_i), EC 2.1.2.2
   H(+) + N(2)-formyl-N(1)-(5-phospho-D-ribosyl)glycinamide(2-) + (6S)-5,6,7,8-tetrahydrofolate <=> 10-formyltetrahydrofolate(2-) + N(1)-(5-phospho-D-ribosyl)glycinamide(1-)  (intracellular)
   Genes: OCA4_c16970 or OCA4_c01900

14. 10-Formyltetrahydrofolate:5'-phosphoribosyl-5-amino-4-imidazolecarboxamide formyltransferase (MNXR588_i), EC 2.1.2.3
   10-formyltetrahydrofolate(2-) + 5-amino-1-(5-phospho-D-ribosyl)imidazole-4-carboxamide(2-) <=> 5-formamido-1-(5-phospho-D-ribosyl)imidazole-4-carboxamide(2-) + (6S)-5,6,7,8-tetrahydrofolate  (intracellular)
   Genes: OCA4_c01900 or OCA4_c16970

15. 5,10-Methylenetetrahydrofolate:glycine hydroxymethyltransferase (MNXR2619_i), EC 2.1.2.1
   (6R)-5,10-methylenetetrahydrofolate + H2O + glycine <=> L-serine + (6S)-5,6,7,8-tetrahydrofolate  (intracellular)
   Genes: OCA4_c21570 or OCA4_c25480

16. S-aminomethyldihydrolipoylprotein:(6S)-tetrahydrofolate aminomethyltransferase (ammonia-forming) (MNXR55550_i), EC 2.1.2.10
   NH4(+) + dihydrolipoylprotein + (6R)-5,10-methylenetetrahydrofolate <=> (6S)-5,6,7,8-tetrahydrofolate + S(8)-aminomethyldihydrolipoylprotein  (intracellular)
   Genes: OCA4_c25480 or OCA4_c21570

17. 10-Formyltetrahydrofolate amidohydrolase (MNXR2317_i), EC 3.5.1.10
   H2O + 10-formyltetrahydrofolate(2-) <=> H(+) + formate + (6S)-5,6,7,8-tetrahydrofolate  (intracellular)
   Genes: OCA4_c26580

18. Formate:tetrahydrofolate ligase (ADP-forming) (MNXR2319_i), EC 3.5.4.9, 6.3.4.3
   ATP + formate + (6S)-5,6,7,8-tetrahydrofolate <=> 10-formyltetrahydrofolate(2-) + ADP + phosphate  (intracellular)
   Genes: OCA4_c01900 or OCA4_c16970

19. 5,10-Methenyltetrahydrofolate 5-hydrolase (decyclizing) (MNXR3641_i), EC 3.5.4.9, 6.3.4.3
   H2O + (6R)-5,10-methenyltetrahydrofolate <=> H(+) + 10-formyltetrahydrofolate(2-)  (intracellular)
   Genes: OCA4_c02150

20. 10-Formyltetrahydrofolate:L-methionyl-tRNA N-formyltransferase (MNXR55425_i), EC 2.1.2.9
   (6S)-5,6,7,8-tetrahydrofolate + N-formylmethionyl-tRNA(fMet) <=> 10-formyltetrahydrofolate(2-) + Met-tRNA(Met)  (intracellular)
   Genes: OCA4_c06000 or OCA4_c09520

21. 5,6,7,8-tetrahydrofolate:NADP+ oxidoreductase (MNXR14707_i), EC 1.5.1.3
   2 H(+) + 2 NADPH + folate <=> 2 NADP(+) + (6S)-5,6,7,8-tetrahydrofolate  (intracellular)
   Genes: OCA4_c26940

22. 5,10-methylenetetrahydrofolate:NADP+ oxidoreductase (MNXR3642_i), EC 1.5.1.5
   (6R)-5,10-methylenetetrahydrofolate + NADP(+) <=> (6R)-5,10-methenyltetrahydrofolate + NADPH  (intracellular)
   Genes: OCA4_c02150

23. 5-Formyltetrahydrofolate cyclo-ligase (ADP-forming) (MNXR55443_i), EC 6.3.3.2
   H(+) + ATP + 5-Formyltetrahydrofolate <=> H(+) + (6R)-5,10-methenyltetrahydrofolate + ADP + phosphate  (intracellular)
   Genes: OCA4_c08090

24. S-Aminomethyldihydrolipoylprotein:(6S)-tetrahydrofolate aminomethyltransferase (ammonia-forming) (MNXR55428_i), EC 2.1.2.10
   H2O + (6R)-5,10-methenyltetrahydrofolate <=> H(+) + 5-Formyltetrahydrofolate  (intracellular)
   Genes: OCA4_c25480

25. 5,10-Methylenetetrahydrofolate:D-alanine 2-hydroxymethyltransferase (MNXR14750_i), EC 2.1.2.7
   D-alanine zwitterion + (6R)-5,10-methylenetetrahydrofolate + H2O <=> 2-methylserine zwitterion + (6S)-5,6,7,8-tetrahydrofolate  (intracellular)
   Genes: OCA4_c21570 or OCA4_c25480

Genes: OCA4_c16970, OCA4_c01900, OCA4_c26950, OCA4_c21570, OCA4_c25480, OCA4_c06920, OCA4_c13230, OCA4_c26580, OCA4_c26940, OCA4_c06930, OCA4_c02150, OCA4_c08090, OCA4_c06000, OCA4_c09520